One subsystem of AGORA2 Escherichia coli O104 H4 str 2011C 3493, a genome-scale metabolic model of Escherichia coli O104 H4 str 2011C 3493, version 2.01: 33 reactions and 63 genes.

reaction | equation | compartment | EC | gene rule | PMID
L-Citramalyl-CoA hydro-lyase | (3S)-citramalyl-CoA(5-) <-> H2O + itaconyl-CoA(5-) | cytosol | - | O3K_00060 or YP_006776748.1 | -
aldehyde dehydrogenase (aminoacetaldehyde, nad[c]) | Aminoacetaldehyde + H2O + NAD+ <-> Glycine + 2 H+ + NADH | cytosol | 1.2.1.3 | YP_006776917.1 | -
(R)-Acetoin racemase | (R)-Acetoin <-> (S)-Acetoin | cytosol | - | YP_006777158.1 or O3K_02140 | -
2-Oxogluterate synthase | CO2 + NADH + Succinyl-CoA -> 2-Oxoglutarate + CoA + NAD+ | cytosol | 1.2.4.2, 1.8.1.4, 2.3.1.61 | (YP_006780277.1 or O3K_18015) or O3K_18010 | -
alcohol dehydrogenase (glycerol) | D-Glyceraldehyde + H+ + NADH <-> Glycerol + NAD+ | cytosol | 1.1.1.1 | (O3K_00900 or O3K_19845 or YP_006776916.1 or O3K_22295 or O3K_14440 or O3K_13105 or O3K_24485) or YP_006777504.1 | -
Alcohol Dehydrogenase (L-Lactaldehyde) | (S)-lactaldehyde + NAD+ -> H+ + methylglyoxal + NADH | cytosol | 1.1.1.21, 1.1.1.6 | YP_006777504.1 | -
Lactoylglutathione Lyase | Reduced glutathione + methylglyoxal -> (R)-S-lactoylglutathionate(1-) | cytosol | 4.4.1.5 | O3K_11975 | -
Hydroxyacylglutathione Hydrolase | H2O + (R)-S-lactoylglutathionate(1-) -> Reduced glutathione + H+ + D-lactate | cytosol | 3.1.2.6 | O3K_20525 or YP_006780769.1 | -
D-Lactate dehydrogenase irreversible | 2 Ferricytochrome c + D-lactate -> 2 Ferrocytochrome C + 2 H+ + Pyruvate | cytosol | 1.1.2.4, 1.1.2.5 | YP_006778461.1 or YP_006779400.1 or O3K_13570 or O3K_08780 | -
4-hydroxy-2-oxohexanoate pyruvate-lyase (propanal-forming) | Propanal + Pyruvate <-> 4-Hydroxy-2-oxohexanoate | cytosol | - | O3K_19715 | -
D-Lactate Dehydrogenase | D-lactate + NAD+ <-> H+ + NADH + Pyruvate | cytosol | 1.1.1.28 | (O3K_08780 or YP_006778461.1 or YP_006779400.1 or O3K_13570) or (YP_006778461.1 or O3K_13570 or YP_006779400.1 or O3K_08780) | -
pyruvate formate lyase | CoA + Pyruvate -> Acetyl-CoA + Formate | cytosol | 2.3.1.54 | (O3K_16835 or O3K_03370 or O3K_17230 or O3K_24075) or (O3K_16840 or O3K_17225 or O3K_24070) | -
acetaldehyde dehydrogenase (acetylating) | Acetaldehyde + CoA + NAD+ <-> Acetyl-CoA + H+ + NADH | cytosol | 1.2.1.10 | O3K_14440 or YP_006780613.1 or O3K_07175 | -
Acetyl-CoA:carbon-dioxide ligase (ADP-forming) | Acetyl-CoA + Carboxybiotin-carboxyl-carrier protein -> Holocarboxylase (biotin covalent bound to Lys residue of apoC) + Malonyl-CoA | cytosol | 6.4.1.2 | O3K_07915 and O3K_20645 | -
Pyruvate-flavodoxin oxidoreductase (EC 1.2.7.-) | Acetyl-CoA + CO2 + Reduced ferredoxin <-> CoA + Oxidized ferredoxin + H+ + Pyruvate | cytosol | 1.2.7.1 | O3K_13585 | -
pyruvate oxidase | H2O + Pyruvate + Ubiquinone-8 -> Acetate + CO2 + Ubiquinol-8 | cytosol | 1.2.2.2 | O3K_16990 | -
acetate kinase | Acetate + ATP <-> Acetyl phosphate + ADP | cytosol | 2.7.2.1 | (O3K_08015 or O3K_03365) or O3K_03365 | -
acylphosphatase (2) | Acetyl phosphate + H2O -> Acetate + H+ + phosphate | cytosol | 3.6.1.7 | O3K_16500 | -
Pyrophosphate:acetate phosphotransferase | Acetate + Diphosphate -> Acetyl phosphate + phosphate | cytosol | - | O3K_18895 or YP_006780450.1 or O3K_19885 | -
phosphotransacetylase | Acetyl-CoA + phosphate <-> Acetyl phosphate + CoA | cytosol | 2.3.1.8 | YP_006778309.1 or O3K_08010 | -
Formate-hydrogen lyase | Formate + H+ -> CO2 + Hydrogen | cytosol | 1.2.1.2, 1.12.1.2 | - | -
D-lactate dehydrogenase | D-lactate + Ubiquinone-8 -> Pyruvate + Ubiquinol-8 | cytosol | 1.1.2.4 | O3K_13570 or YP_006779400.1 or YP_006778461.1 or O3K_08780 | -
Lactaldehyde Dehydrogenase | H2O + (S)-lactaldehyde + NAD+ -> 2 H+ + L-lactate + NADH | cytosol | 1.2.1.22 | O3K_00905 or (O3K_13420 or YP_006779370.1) | -
S lactate acetaldehyde lyase formate forming | L-lactate -> Acetaldehyde + Formate | cytosol | - | O3K_21640 or YP_006780992.1 | -
L-Lactate dehydrogenase, irreversible | 2 Ferricytochrome c + L-lactate -> 2 Ferrocytochrome C + 2 H+ + Pyruvate | cytosol | - | YP_006776896.1 or O3K_00800 | -
L-Lactate dehydrogenase (ubiquinone) | L-lactate + Ubiquinone-8 -> Pyruvate + Ubiquinol-8 | cytosol | 1.1.2.3 | O3K_00800 or YP_006776896.1 | -
L-Lactate dehydrogenase (menaquinone) | L-lactate + Menaquinone 8 -> Menaquinol 8 + Pyruvate | cytosol | 1.1.2.3 | O3K_00800 or YP_006776896.1 | -
Lactaldehyde reductase (glycolaldehyde) | glycolaldehyde + H+ + NADH <-> 1,2-Ethanediol + NAD+ | cytosol | - | O3K_05500 | -
Malic Enzyme (NADP) | L-malate + NADP+ -> CO2 + NADPH + Pyruvate | cytosol | 1.1.1.40 | O3K_07135 | -
Dihydroxyacetone phosphotransferase | glycerone + Phosphoenolpyruvate -> Dihydroxyacetone phosphate + Pyruvate | cytosol | 2.7.1.121 | O3K_14670 or O3K_14670 or O3K_14670 or O3K_14665 or O3K_14670 or O3K_14660 | -
Methylglyoxal Synthase | Dihydroxyacetone phosphate -> methylglyoxal + phosphate | cytosol | 4.2.3.3 | YP_006779979.1 or O3K_16525 | -
phosphoenolpyruvate carboxylase | CO2 + H2O + Phosphoenolpyruvate -> H+ + Oxaloacetate + phosphate | cytosol | 4.1.1.31 | YP_006781458.1 or O3K_24050 | -
Pyrophosphate:oxaloacetate carboxy-lyase (transphosphorylating) | Oxaloacetate + Diphosphate -> CO2 + Phosphoenolpyruvate + phosphate | cytosol | - | YP_006777695.1 or O3K_04875 | -

Subsystem: Pyruvate metabolism